Pathway: Metabolic pathways - Cucurbita maxima (winter squash) (part 4 of 14)
KEGG pathway cmax01100
Organism: Cucurbita maxima (winter squash) (Eukaryotes > Plants > Eudicots > Cucumber family)
The steps and any description are KEGG's general ones. This genome's genes are matched to them by orthology.

Ascorbate biosynthesis, plants, fructose-6P => ascorbate (module M00114, complete in this genome):
6) beta-L-Galactose 1-phosphate <=> L-Galactose. beta-L-Galactose 1-phosphate + H2O <=> L-Galactose + Orthophosphate (R07674, EC 3.1.3.93). Catalysed by inositol-phosphate phosphatase / L-galactose 1-phosphate phosphatase: 111466554, 111478849, 111495495; inositol-phosphate phosphatase / L-galactose 1-phosphate phosphatase / histidinol-phosphatase: 111484263.
7) L-Galactose <=> L-Galactono-1,4-lactone. L-Galactose + NAD+ <=> L-Galactono-1,4-lactone + NADH + H+ (R07675, EC 1.1.1.316). Catalysed by L-galactose dehydrogenase: 111471025.
8) L-Galactono-1,4-lactone <=> Ascorbate. L-Galactono-1,4-lactone + 2 Ferricytochrome c <=> Ascorbate + 2 Ferrocytochrome c + 2 H+ (R00640, EC 1.3.2.3). Catalysed by L-galactono-1,4-lactone dehydrogenase: 111465966.

Gibberellin A12 biosynthesis, plants, GAPP => GA12 (module M00927, complete in this genome):
1) Geranylgeranyl diphosphate <=> ent-Copalyl diphosphate (R02068, EC 5.5.1.13). Catalysed by ent-copalyl diphosphate synthase: 111466926, 111491077.
2) ent-Copalyl diphosphate <=> ent-Kaurene. ent-Copalyl diphosphate <=> ent-Kaurene + Diphosphate (R05092, EC 4.2.3.19). Catalysed by ent-kaurene synthase: 111468079.
3) ent-Kaurene <=> Kaur-16-en-18-ol. ent-Kaurene + [Reduced NADPH---hemoprotein reductase] + Oxygen <=> Kaur-16-en-18-ol + [Oxidized NADPH---hemoprotein reductase] + H2O (R06291, EC 1.14.14.86). Catalysed by ent-kaurene oxidase: 111476578, 111481118.
4) Kaur-16-en-18-ol <=> Kaur-16-en-18-al. Kaur-16-en-18-ol + [Reduced NADPH---hemoprotein reductase] + Oxygen <=> Kaur-16-en-18-al + [Oxidized NADPH---hemoprotein reductase] + 2 H2O (R06292, EC 1.14.14.86). Catalysed by ent-kaurene oxidase: 111476578, 111481118.
5) Kaur-16-en-18-al <=> Kaur-16-en-18-oic acid. Kaur-16-en-18-al + [Reduced NADPH---hemoprotein reductase] + Oxygen <=> Kaur-16-en-18-oic acid + [Oxidized NADPH---hemoprotein reductase] + H2O (R06293, EC 1.14.14.86). Catalysed by ent-kaurene oxidase: 111476578, 111481118.
6) Kaur-16-en-18-oic acid <=> ent-7alpha-Hydroxykaur-16-en-19-oic acid. Kaur-16-en-18-oic acid + [Reduced NADPH---hemoprotein reductase] + Oxygen <=> ent-7alpha-Hydroxykaur-16-en-19-oic acid + [Oxidized NADPH---hemoprotein reductase] + H2O (R06294, EC 1.14.14.107). Catalysed by ent-kaurenoic acid monooxygenase: 111479695, 111494707.
7) ent-7alpha-Hydroxykaur-16-en-19-oic acid <=> Gibberellin A12 aldehyde. ent-7alpha-Hydroxykaur-16-en-19-oic acid + [Reduced NADPH---hemoprotein reductase] + Oxygen <=> Gibberellin A12 aldehyde + [Oxidized NADPH---hemoprotein reductase] + 2 H2O (R06295, EC 1.14.14.107). Catalysed by ent-kaurenoic acid monooxygenase: 111479695, 111494707.
8) Gibberellin A12 aldehyde <=> Gibberellin A12. Gibberellin A12 aldehyde + [Reduced NADPH---hemoprotein reductase] + Oxygen <=> Gibberellin A12 + [Oxidized NADPH---hemoprotein reductase] + H2O (R06297, EC 1.14.14.107). Catalysed by ent-kaurenoic acid monooxygenase: 111479695, 111494707.

Gibberellin A4/A1 biosynthesis, plants, GA12/GA53 => GA4/GA1 (module M00928, complete in this genome):
1) Gibberellin A12 <=> Gibberellin A15 open lactone. Gibberellin A12 + 2-Oxoglutarate + Oxygen <=> Gibberellin A15 open lactone + Succinate + CO2 (R06322, EC 1.14.11.12). Catalysed by gibberellin-44 dioxygenase: 111467371, 111467570, 111467571, 111467572, 111469145, 111478538, 111482738, 111489390, 111491578, 111497429, 111499029.
2) Gibberellin A15 open lactone <=> Gibberellin A24. Gibberellin A15 open lactone + 2-Oxoglutarate + Oxygen <=> Gibberellin A24 + Succinate + CO2 + H2O (R06323, EC 1.14.11.12). Catalysed by gibberellin-44 dioxygenase: 111467371, 111467570, 111467571, 111467572, 111469145, 111478538, 111482738, 111489390, 111491578, 111497429, 111499029.
3) Gibberellin A24 <=> Gibberellin A9. Gibberellin A24 <=> Gibberellin A9 + CO2 (R06326, EC 1.14.11.12). Catalysed by gibberellin-44 dioxygenase: 111467371, 111467570, 111467571, 111467572, 111469145, 111478538, 111482738, 111489390, 111491578, 111497429, 111499029.
4) Gibberellin A9 <=> Gibberellin A4. Gibberellin A9 + 2-Oxoglutarate + Oxygen <=> Gibberellin A4 + Succinate + CO2 (R06336, EC 1.14.11.15). Catalysed by gibberellin 3beta-dioxygenase: 111488142, 111492344, 111492346, 111492350, 111492352, 111492353, 111492355, 111492356, 111496619, 111497584.
5) New starting compound: Gibberellin A53 <=> Gibberellin A44 diacid. Gibberellin A53 + 2-Oxoglutarate + Oxygen <=> Gibberellin A44 diacid + Succinate + CO2 (R05097, EC 1.14.11.12). Catalysed by gibberellin-44 dioxygenase: 111467371, 111467570, 111467571, 111467572, 111469145, 111478538, 111482738, 111489390, 111491578, 111497429, 111499029.
6) Gibberellin A44 diacid <=> Gibberellin A19. Gibberellin A44 diacid + 2-Oxoglutarate + Oxygen <=> Gibberellin A19 + Succinate + CO2 + H2O (R03806, EC 1.14.11.12). Catalysed by gibberellin-44 dioxygenase: 111467371, 111467570, 111467571, 111467572, 111469145, 111478538, 111482738, 111489390, 111491578, 111497429, 111499029.
7) Gibberellin A19 <=> Gibberellin A20. Gibberellin A19 + 2 2-Oxoglutarate + 2 Oxygen <=> Gibberellin A20 + 3 CO2 + 2 Succinate + H2O (R03807, EC 1.14.11.12). Catalysed by gibberellin-44 dioxygenase: 111467371, 111467570, 111467571, 111467572, 111469145, 111478538, 111482738, 111489390, 111491578, 111497429, 111499029.
8) Gibberellin A20 <=> Gibberellin A1. Gibberellin A20 + 2-Oxoglutarate + Oxygen <=> Gibberellin A1 + Succinate + CO2 (R03009, EC 1.14.11.15). Catalysed by gibberellin 3beta-dioxygenase: 111488142, 111492344, 111492346, 111492350, 111492352, 111492353, 111492355, 111492356, 111496619, 111497584.

Shikimate pathway, phosphoenolpyruvate + erythrose-4P => chorismate (module M00022, complete in this genome):
1) Phosphoenolpyruvate + D-Erythrose 4-phosphate <=> 2-Dehydro-3-deoxy-D-arabino-heptonate 7-phosphate. Phosphoenolpyruvate + D-Erythrose 4-phosphate + H2O <=> 2-Dehydro-3-deoxy-D-arabino-heptonate 7-phosphate + Orthophosphate (R01826, EC 2.5.1.54). Catalysed by 3-deoxy-7-phosphoheptulonate synthase: 111478433, 111485990, 111496497, 111496802, 111498388.
2) 2-Dehydro-3-deoxy-D-arabino-heptonate 7-phosphate <=> 3-Dehydroquinate. 2-Dehydro-3-deoxy-D-arabino-heptonate 7-phosphate <=> 3-Dehydroquinate + Orthophosphate (R03083, EC 4.2.3.4). Catalysed by 3-dehydroquinate synthase: 111465177.
3) 3-Dehydroquinate <=> 3-Dehydroshikimate. 3-Dehydroquinate <=> 3-Dehydroshikimate + H2O (R03084, EC 4.2.1.10). Catalysed by 3-dehydroquinate dehydratase / shikimate dehydrogenase: 111477786, 111499937.
4) 3-Dehydroshikimate <=> Shikimate. Shikimate + NADP+ <=> 3-Dehydroshikimate + NADPH + H+ (R02413, EC 1.1.1.25). Catalysed by 3-dehydroquinate dehydratase / shikimate dehydrogenase: 111477786, 111499937.
5) Shikimate <=> Shikimate 3-phosphate. ATP + Shikimate <=> ADP + Shikimate 3-phosphate (R02412, EC 2.7.1.71). Catalysed by shikimate kinase: 111470366, 111478085, 111497498, 111499514.
6) Shikimate 3-phosphate <=> 5-O-(1-Carboxyvinyl)-3-phosphoshikimate. Phosphoenolpyruvate + Shikimate 3-phosphate <=> Orthophosphate + 5-O-(1-Carboxyvinyl)-3-phosphoshikimate (R03460, EC 2.5.1.19). Catalysed by 3-phosphoshikimate 1-carboxyvinyltransferase: 111472720, 111479690.
7) 5-O-(1-Carboxyvinyl)-3-phosphoshikimate <=> Chorismate. 5-O-(1-Carboxyvinyl)-3-phosphoshikimate <=> Chorismate + Orthophosphate (R01714, EC 4.2.3.5). Catalysed by chorismate synthase: 111487241, 111488924.

Castasterone biosynthesis, plants, campesterol => castasterone (module M00371, complete in this genome):
1) Campesterol <=> 22alpha-Hydroxy-campesterol. Campesterol + Oxygen + [Reduced NADPH---hemoprotein reductase] <=> 22alpha-Hydroxy-campesterol + [Oxidized NADPH---hemoprotein reductase] + H2O (R07445, EC 1.14.14.178). Catalysed by steroid 22S-hydroxylase: 111479953; steroid 22S-hydroxylase: 111487092.
2) 22alpha-Hydroxy-campesterol <=> (22S)-22-Hydroxycampest-4-en-3-one. 22alpha-Hydroxy-campesterol + [Reduced NADPH---hemoprotein reductase] + Oxygen <=> (22S)-22-Hydroxycampest-4-en-3-one + [Oxidized NADPH---hemoprotein reductase] + 2 H2O (R07446, EC 1.14.19.79). Catalysed by 3beta,22alpha-dihydroxysteroid 3-dehydrogenase: 111484767, 111490939.
3) (22S)-22-Hydroxycampest-4-en-3-one <=> 22alpha-Hydroxy-5alpha-campestan-3-one. (22S)-22-Hydroxycampest-4-en-3-one + NADPH + H+ <=> 22alpha-Hydroxy-5alpha-campestan-3-one + NADP+ (R07447, EC 1.3.1.22). Catalysed by steroid 5-alpha-reductase: 111481932.
4) 22alpha-Hydroxy-5alpha-campestan-3-one <=> 3-Dehydro-6-deoxoteasterone. 22alpha-Hydroxy-5alpha-campestan-3-one + [Reduced NADPH---hemoprotein reductase] + Oxygen <=> 3-Dehydro-6-deoxoteasterone + [Oxidized NADPH---hemoprotein reductase] + H2O (R07791, EC 1.14.14.147). Catalysed by 3-epi-6-deoxocathasterone 23-monooxygenase: 111496682; 3-epi-6-deoxocathasterone 23-monooxygenase: 111479936.
5) 3-Dehydro-6-deoxoteasterone <=> 6-Deoxotyphasterol. Reaction R07473. No gene is listed for this step.
6) 6-Deoxotyphasterol <=> 6-Deoxocastasterone. 6-Deoxotyphasterol + NADPH + H+ + Oxygen <=> 6-Deoxocastasterone + NADP+ + H2O (R07474, EC 1.14.-.-). Catalysed by typhasterol/6-deoxotyphasterol 2alpha-hydroxylase: 111479921, 111492726, 111493302.
7) 6-Deoxocastasterone <=> 6alpha-Hydroxycastasterone. 6-Deoxocastasterone + Oxygen + [Reduced NADPH---hemoprotein reductase] <=> 6alpha-Hydroxycastasterone + H2O + [Oxidized NADPH---hemoprotein reductase] (R07450, EC 1.14.14.179). Catalysed by brassinosteroid 6-oxygenase: 111487713, 111489110.
8) 6alpha-Hydroxycastasterone <=> Castasterone. 6alpha-Hydroxycastasterone + Oxygen + [Reduced NADPH---hemoprotein reductase] <=> Castasterone + 2 H2O + [Oxidized NADPH---hemoprotein reductase] (R07451, EC 1.14.14.179). Catalysed by brassinosteroid 6-oxygenase: 111487713, 111489110.

C5 isoprenoid biosynthesis, mevalonate pathway (module M00095, complete in this genome):
1) Acetyl-CoA <=> Acetoacetyl-CoA. Reaction R00238 (111468204, 111471655, 111486473, 111466838, 111479705, 111491083, 111499049), as in step 28 of module M00087.
2) Acetoacetyl-CoA + Acetyl-CoA <=> (S)-3-Hydroxy-3-methylglutaryl-CoA. (S)-3-Hydroxy-3-methylglutaryl-CoA + CoA <=> Acetyl-CoA + H2O + Acetoacetyl-CoA (R01978, EC 2.3.3.10). Catalysed by hydroxymethylglutaryl-CoA synthase: 111465024, 111498400.
3) (S)-3-Hydroxy-3-methylglutaryl-CoA <=> (R)-Mevalonate. (R)-Mevalonate + CoA + 2 NADP+ <=> (S)-3-Hydroxy-3-methylglutaryl-CoA + 2 NADPH + 2 H+ (R02082, EC 1.1.1.34). Catalysed by hydroxymethylglutaryl-CoA reductase (NADPH): 111468156, 111469777, 111483921, 111486441, 111493947.
4) (R)-Mevalonate <=> (R)-5-Phosphomevalonate. ATP + (R)-Mevalonate <=> ADP + (R)-5-Phosphomevalonate (R02245, EC 2.7.1.36). Catalysed by mevalonate kinase: 111465579, 111487302, 111493596.
5) (R)-5-Phosphomevalonate <=> (R)-5-Diphosphomevalonate. ATP + (R)-5-Phosphomevalonate <=> ADP + (R)-5-Diphosphomevalonate (R03245, EC 2.7.4.2). Catalysed by phosphomevalonate kinase: 111466832, 111498684.
6) (R)-5-Diphosphomevalonate <=> Isopentenyl diphosphate. ATP + (R)-5-Diphosphomevalonate <=> ADP + Orthophosphate + Isopentenyl diphosphate + CO2 (R01121, EC 4.1.1.33). Catalysed by diphosphomevalonate decarboxylase: 111467606, 111479145.
7) Isopentenyl diphosphate <=> Dimethylallyl diphosphate. Reaction R01123 (111485818, 111492033, 111498624), as in step 8 of module M00096.

Tryptophan biosynthesis, chorismate => tryptophan (module M00023, complete in this genome):
1) Chorismate <=> Anthranilate. Chorismate + Ammonia <=> Anthranilate + Pyruvate + H2O (R00985, EC 4.1.3.27). Catalysed by anthranilate synthase component I: 111489266, 111499669; anthranilate synthase component II: 111486873. Alternatively: Chorismate + L-Glutamine <=> Anthranilate + Pyruvate + L-Glutamate (R00986, EC 4.1.3.27). Catalysed by anthranilate synthase component I: 111489266, 111499669; anthranilate synthase component II: 111486873.
2) Anthranilate <=> N-(5-Phospho-D-ribosyl)anthranilate. N-(5-Phospho-D-ribosyl)anthranilate + Diphosphate <=> Anthranilate + 5-Phospho-alpha-D-ribose 1-diphosphate (R01073, EC 2.4.2.18). Catalysed by anthranilate phosphoribosyltransferase: 111495052.
3) N-(5-Phospho-D-ribosyl)anthranilate <=> 1-(2-Carboxyphenylamino)-1-deoxy-D-ribulose 5-phosphate (R03509, EC 5.3.1.24). Catalysed by phosphoribosylanthranilate isomerase: 111489606, 111491566.
4) 1-(2-Carboxyphenylamino)-1-deoxy-D-ribulose 5-phosphate <=> Indoleglycerol phosphate. 1-(2-Carboxyphenylamino)-1-deoxy-D-ribulose 5-phosphate <=> Indoleglycerol phosphate + CO2 + H2O (R03508, EC 4.1.1.48). Catalysed by indole-3-glycerol phosphate synthase: 111468203.
5) Indoleglycerol phosphate <=> L-Tryptophan. L-Serine + Indoleglycerol phosphate <=> L-Tryptophan + D-Glyceraldehyde 3-phosphate + H2O (R02722, EC 4.2.1.20). Catalysed by tryptophan synthase alpha chain: 111466992; tryptophan synthase beta chain: 111480575, 111490065; tryptophan synthase beta chain: 111489338.

Ornithine biosynthesis, glutamate => ornithine (module M00028, complete in this genome):
1) L-Glutamate <=> N-Acetyl-L-glutamate. Acetyl-CoA + L-Glutamate <=> CoA + N-Acetyl-L-glutamate (R00259, EC 2.3.1.1). Catalysed by glutamate N-acetyltransferase / amino-acid N-acetyltransferase: 111481388; amino-acid N-acetyltransferase: 111477780, 111496888.
2) N-Acetyl-L-glutamate <=> N-Acetyl-L-glutamate 5-phosphate. ATP + N-Acetyl-L-glutamate <=> ADP + N-Acetyl-L-glutamate 5-phosphate (R02649, EC 2.7.2.8). Catalysed by acetylglutamate kinase: 111492351, 111495616.
3) N-Acetyl-L-glutamate 5-phosphate <=> N-Acetyl-L-glutamate 5-semialdehyde. N-Acetyl-L-glutamate 5-semialdehyde + Orthophosphate + NADP+ <=> N-Acetyl-L-glutamate 5-phosphate + NADPH + H+ (R03443, EC 1.2.1.38). Catalysed by N-acetyl-gamma-glutamyl-phosphate reductase: 111499968.
4) N-Acetyl-L-glutamate 5-semialdehyde <=> N-Acetylornithine. N-Acetylornithine + 2-Oxoglutarate <=> N-Acetyl-L-glutamate 5-semialdehyde + L-Glutamate (R02283, EC 2.6.1.11). Catalysed by acetylornithine aminotransferase: 111488164.
5) N-Acetylornithine <=> L-Ornithine. N-Acetylornithine + H2O <=> Acetate + L-Ornithine (R00669, EC 3.5.1.14, 3.5.1.16). Catalysed by acetylornithine deacetylase: 111466791, 111491024; aminoacylase: 111469806, 111487760. Alternatively: N-Acetylornithine + L-Glutamate <=> L-Ornithine + N-Acetyl-L-glutamate (R02282, EC 2.3.1.35). Catalysed by glutamate N-acetyltransferase / amino-acid N-acetyltransferase: 111481388.

Pyrimidine degradation, uracil => beta-alanine, thymine => 3-aminoisobutanoate (module M00046, complete in this genome):
1) Uracil <=> 5,6-Dihydrouracil. 5,6-Dihydrouracil + NADP+ <=> Uracil + NADPH + H+ (R00978, EC 1.3.1.2). Catalysed by dihydropyrimidine dehydrogenase (NADP+): 111489957, 111495821.
2) 5,6-Dihydrouracil <=> 3-Ureidopropionate. 5,6-Dihydrouracil + H2O <=> 3-Ureidopropionate (R02269, EC 3.5.2.2). Catalysed by dihydropyrimidinase: 111490722.
3) 3-Ureidopropionate <=> beta-Alanine. 3-Ureidopropionate + H2O <=> beta-Alanine + CO2 + Ammonia (R00905, EC 3.5.1.6). Catalysed by beta-ureidopropionase: 111470599, 111486031.
4) New starting compound: Thymine <=> (R)-5,6-Dihydrothymine. (R)-5,6-Dihydrothymine + NADP+ <=> Thymine + NADPH + H+ (R01415, EC 1.3.1.2). Catalysed by dihydropyrimidine dehydrogenase (NADP+): 111489957, 111495821.
5) (R)-5,6-Dihydrothymine <=> (R)-3-Ureidoisobutyrate. (R)-5,6-Dihydrothymine + H2O <=> (R)-3-Ureidoisobutyrate (R03055, EC 3.5.2.2). Catalysed by dihydropyrimidinase: 111490722.
6) (R)-3-Ureidoisobutyrate <=> (R)-3-Amino-2-methylpropanoate. (R)-3-Ureidoisobutyrate + H2O <=> (R)-3-Amino-2-methylpropanoate + CO2 + Ammonia (R04666, EC 3.5.1.6). Catalysed by beta-ureidopropionase: 111470599, 111486031.

Glyoxylate cycle (module M00012, complete in this genome):
1) Acetyl-CoA + Oxaloacetate <=> Citrate. Reaction R00351 (111469653, 111483841, 111488392, 111497935), as in step 1 of module M00010.
2) Citrate <=> cis-Aconitate. Reaction R01325 (111468105, 111477733, 111485932, 111497319), as in step 2 of module M00010.
3) cis-Aconitate <=> Isocitrate. Reaction R01900 (111468105, 111477733, 111485932, 111497319), as in step 2 of module M00010.
4) Isocitrate <=> Glyoxylate. Isocitrate <=> Succinate + Glyoxylate (R00479, EC 4.1.3.1). Catalysed by isocitrate/methylisocitrate lyase: 111469780, 111484071.
5) Acetyl-CoA + Glyoxylate <=> (S)-Malate. (S)-Malate + CoA <=> Acetyl-CoA + H2O + Glyoxylate (R00472, EC 2.3.3.9). Catalysed by malate synthase: 111495138.
6) (S)-Malate <=> Oxaloacetate. (S)-Malate + NAD+ <=> Oxaloacetate + NADH + H+ (R00342, EC 1.1.1.37). Catalysed by malate dehydrogenase: 111479208, 111494766, 111498914; malate dehydrogenase: 111471234, 111477593, 111480781, 111482765, 111484814, 111496925.

C4-dicarboxylic acid cycle, NAD - malic enzyme type (module M00171, complete in this genome):
1) Phosphoenolpyruvate <=> Oxaloacetate. Orthophosphate + Oxaloacetate <=> H2O + Phosphoenolpyruvate + CO2 (R00345, EC 4.1.1.31). Catalysed by phosphoenolpyruvate carboxylase: 111468110, 111468898, 111476821, 111480367, 111485935.
2) Oxaloacetate <=> L-Aspartate. L-Aspartate + 2-Oxoglutarate <=> Oxaloacetate + L-Glutamate (R00355, EC 2.6.1.1). Catalysed by aspartate aminotransferase, chloroplastic: 111491805, 111496202; aspartate aminotransferase, cytoplasmic: 111476984, 111480790; aspartate aminotransferase, mitochondrial: 111468196, 111478240, 111486028.
3) L-Aspartate <=> Oxaloacetate. Reaction R00355 (111491805, 111496202, 111476984, 111480790, 111468196, 111478240, 111486028), as in step 2 of module M00171.
4) Oxaloacetate <=> (S)-Malate. Reaction R00342 (111479208, 111494766, 111498914, 111471234, 111477593, 111480781, 111482765, 111484814, 111496925), as in step 6 of module M00012.
5) (S)-Malate <=> Pyruvate. (S)-Malate + NAD+ <=> Pyruvate + CO2 + NADH + H+ (R00214, EC 1.1.1.39). Catalysed by malate dehydrogenase (decarboxylating): 111473484, 111479676, 111494177.
6) Pyruvate <=> L-Alanine. L-Alanine + 2-Oxoglutarate <=> Pyruvate + L-Glutamate (R00258, EC 2.6.1.2). Catalysed by alanine transaminase: 111479915, 111488620, 111494419; glutamate--glyoxylate aminotransferase: 111466383, 111483054, 111483066, 111491846.
7) L-Alanine <=> Pyruvate. Reaction R00258 (111479915, 111488620, 111494419, 111466383, 111483054, 111483066, 111491846), as in step 6 of module M00171.
8) Pyruvate <=> Phosphoenolpyruvate. ATP + Pyruvate + Orthophosphate <=> AMP + Phosphoenolpyruvate + Diphosphate (R00206, EC 2.7.9.1). Catalysed by pyruvate, orthophosphate dikinase: 111479137.

Pyrimidine deoxyribonucleotide biosynthesis, UDP => dTTP (module M00938, complete in this genome):
1) UDP <=> dUDP. Reaction R02018 (111478750, 111496788, 111482520, 111489238), as in step 7 of module M00053.
2) dUDP <=> dUTP. Reaction R02331 (111472907, 111481322, 111489986, 111495146), as in step 8 of module M00053.
3) dUTP <=> dUMP. dUTP + H2O <=> dUMP + Diphosphate (R02100, EC 3.6.1.23). Catalysed by dUTP diphosphatase: 111491919.
4) dUMP <=> dTMP. dUMP + 5,10-Methylenetetrahydrofolate <=> Dihydrofolate + dTMP (R02101, EC 2.1.1.45). Catalysed by dihydrofolate reductase / thymidylate synthase: 111484218, 111499552.
5) dTMP <=> dTDP. ATP + dTMP <=> ADP + dTDP (R02094, EC 2.7.4.9). Catalysed by dTMP kinase: 111492984.
6) dTDP <=> dTTP. ATP + dTDP <=> ADP + dTTP (R02093, EC 2.7.4.6). Catalysed by nucleoside-diphosphate kinase: 111472907, 111481322, 111489986, 111495146.

Thiamine biosynthesis, plants, AIR (+ NAD+) => TMP/thiamine/TPP (module M00897, complete in this genome):
1) Glycine + NAD+ <=> ADP-5-ethyl-4-methylthiazole-2-carboxylate. NAD+ + Glycine + [Protein]-L-cysteine <=> ADP-5-ethyl-4-methylthiazole-2-carboxylate + Nicotinamide + [Protein]-dehydroalanine + 3 H2O (R10685, EC 2.4.2.60). Catalysed by cysteine-dependent adenosine diphosphate thiazole synthase: 111483293, 111487533.
2) ADP-5-ethyl-4-methylthiazole-2-carboxylate <=> 2-(2-Carboxy-4-methylthiazol-5-yl)ethyl phosphate. Reaction R10711. No gene is listed for this step.
3) New starting compound: Aminoimidazole ribotide <=> 4-Amino-2-methyl-5-(phosphooxymethyl)pyrimidine. Aminoimidazole ribotide + S-Adenosyl-L-methionine <=> 4-Amino-2-methyl-5-(phosphooxymethyl)pyrimidine + 5'-Deoxyadenosine + L-Methionine + Formate + CO (R03472, EC 4.1.99.17). Catalysed by phosphomethylpyrimidine synthase: 111493145.
4) 4-Amino-2-methyl-5-(phosphooxymethyl)pyrimidine <=> 4-Amino-5-hydroxymethyl-2-methylpyrimidine diphosphate. ATP + 4-Amino-2-methyl-5-(phosphooxymethyl)pyrimidine <=> ADP + 4-Amino-5-hydroxymethyl-2-methylpyrimidine diphosphate (R04509, EC 2.7.4.7). Catalysed by hydroxymethylpyrimidine kinase / phosphomethylpyrimidine kinase / thiamine-phosphate diphosphorylase: 111492599.
5) 4-Amino-5-hydroxymethyl-2-methylpyrimidine diphosphate + 2-(2-Carboxy-4-methylthiazol-5-yl)ethyl phosphate <=> Thiamin monophosphate. 4-Amino-5-hydroxymethyl-2-methylpyrimidine diphosphate + 2-(2-Carboxy-4-methylthiazol-5-yl)ethyl phosphate <=> Thiamin monophosphate + Diphosphate + CO2 (R10712, EC 2.5.1.3). Catalysed by hydroxymethylpyrimidine kinase / phosphomethylpyrimidine kinase / thiamine-phosphate diphosphorylase: 111492599.
6) Thiamin monophosphate <=> Thiamine. Thiamin monophosphate + H2O <=> Thiamine + Orthophosphate (R02135, EC 3.1.3.100). Catalysed by ribosome biogenesis GTPase / thiamine phosphate phosphatase: 111496452; thiamine phosphate phosphatase / amino-HMP aminohydrolase: 111485408.
7) Thiamine <=> Thiamin diphosphate. ATP + Thiamine <=> AMP + Thiamin diphosphate (R00619, EC 2.7.6.2). Catalysed by thiamine pyrophosphokinase: 111488361, 111497866.

Guanine ribonucleotide biosynthesis, IMP => GDP,GTP (module M00050, complete in this genome):
1) IMP <=> Xanthosine 5'-phosphate. IMP + NAD+ + H2O <=> Xanthosine 5'-phosphate + NADH + H+ (R01130, EC 1.1.1.205). Catalysed by IMP dehydrogenase: 111468080.
2) Xanthosine 5'-phosphate <=> GMP. ATP + Xanthosine 5'-phosphate + Ammonia <=> AMP + Diphosphate + GMP (R01230, EC 6.3.5.2). Catalysed by GMP synthase (glutamine-hydrolysing): 111491012. Alternatively: ATP + Xanthosine 5'-phosphate + L-Glutamine + H2O <=> AMP + Diphosphate + GMP + L-Glutamate (R01231, EC 6.3.5.2). Catalysed by GMP synthase (glutamine-hydrolysing): 111491012.
3) GMP <=> GDP. ATP + GMP <=> ADP + GDP (R00332, EC 2.7.4.8). Catalysed by guanylate kinase: 111466032, 111467216, 111472329, 111479039.
4) GDP <=> GTP. ATP + GDP <=> ADP + GTP (R00330, EC 2.7.4.6). Catalysed by nucleoside-diphosphate kinase: 111472907, 111481322, 111489986, 111495146.

Pyrimidine ribonucleotide biosynthesis, UMP => UDP/UTP,CDP/CTP (module M00052, complete in this genome):
1) UMP <=> UDP. ATP + UMP <=> ADP + UDP (R00158, EC 2.7.4.14, 2.7.4.22). Catalysed by uridylate kinase: 111478766, 111496785; UMP-CMP kinase: 111473479, 111473827, 111479784, 111483492, 111487539, 111494238.
2) UDP <=> UTP. ATP + UDP <=> ADP + UTP (R00156, EC 2.7.4.6). Catalysed by nucleoside-diphosphate kinase: 111472907, 111481322, 111489986, 111495146.
3) UTP <=> CTP. ATP + UTP + Ammonia <=> ADP + Orthophosphate + CTP (R00571, EC 6.3.4.2). Catalysed by CTP synthase: 111468416, 111488165, 111497171, 111497791. Alternatively: ATP + UTP + L-Glutamine + H2O <=> ADP + Orthophosphate + CTP + L-Glutamate (R00573, EC 6.3.4.2). Catalysed by CTP synthase: 111468416, 111488165, 111497171, 111497791.
4) CTP <=> CDP. ATP + CDP <=> ADP + CTP (R00570, EC 2.7.4.6). Catalysed by nucleoside-diphosphate kinase: 111472907, 111481322, 111489986, 111495146.

Flavanone biosynthesis, phenylalanine => naringenin (module M00137, complete in this genome):
1) L-Phenylalanine <=> trans-Cinnamate. Reaction R00697 (111466447, 111471134, 111471135, 111471136, 111471137, 111471138, 111471139, 111471140, 111477962, 111477963, 111483977, 111485128), as in step 1 of module M00039.
2) trans-Cinnamate <=> 4-Coumarate. Reaction R02253 (111465341, 111484465, 111491732, 111492592, 111499735), as in step 2 of module M00039.
3) 4-Coumarate <=> p-Coumaroyl-CoA. Reaction R01616 (111466396, 111466820, 111481607, 111482411, 111484944, 111488383, 111490339, 111492331, 111493060, 111493400, 111495139, 111497098, 111497965, 111497966), as in step 4 of module M00039.
4) p-Coumaroyl-CoA <=> Naringenin chalcone. p-Coumaroyl-CoA + 3 Malonyl-CoA <=> Naringenin chalcone + 4 CoA + 3 CO2 (R01613, EC 2.3.1.74). Catalysed by chalcone synthase: 111481906, 111481907, 111498981.
5) Naringenin chalcone <=> Naringenin. Naringenin <=> Naringenin chalcone (R02446, EC 5.5.1.6). Catalysed by chalcone isomerase: 111489046, 111489212.

Tyrosine degradation, tyrosine => homogentisate (module M00044, complete in this genome):
1) L-Tyrosine <=> 3-(4-Hydroxyphenyl)pyruvate. L-Tyrosine + 2-Oxoglutarate <=> 3-(4-Hydroxyphenyl)pyruvate + L-Glutamate (R00734, EC 2.6.1.1, 2.6.1.5, 2.6.1.9). Catalysed by aspartate aminotransferase, chloroplastic: 111491805, 111496202; tyrosine aminotransferase: 111469691, 111469693, 111469736, 111469919, 111480434; histidinol-phosphate aminotransferase: 111470901, 111477150; aspartate aminotransferase, cytoplasmic: 111476984, 111480790; aspartate aminotransferase, mitochondrial: 111468196, 111478240, 111486028; bifunctional aspartate aminotransferase and glutamate/aspartate-prephenate aminotransferase: 111480013.
2) 3-(4-Hydroxyphenyl)pyruvate <=> Homogentisate. 3-(4-Hydroxyphenyl)pyruvate + Oxygen <=> Homogentisate + CO2 (R02521, EC 1.13.11.27). Catalysed by 4-hydroxyphenylpyruvate dioxygenase: 111477057, 111480351.
3) Homogentisate <=> 4-Maleylacetoacetate. Homogentisate + Oxygen <=> 4-Maleylacetoacetate (R02519, EC 1.13.11.5). Catalysed by homogentisate 1,2-dioxygenase: 111479699.
4) 4-Maleylacetoacetate <=> 4-Fumarylacetoacetate (R03181, EC 5.2.1.2). Catalysed by maleylacetoacetate isomerase: 111472763, 111499784.
5) 4-Fumarylacetoacetate <=> Acetoacetate + Fumarate. Acetoacetate + Fumarate <=> 4-Fumarylacetoacetate + H2O (R01364, EC 3.7.1.2). Catalysed by fumarylacetoacetase: 111478824, 111497025.

NAD biosynthesis, aspartate => quinolinate => NAD (module M00115, complete in this genome):
1) L-Aspartate <=> Iminoaspartate. L-Aspartate + Oxygen <=> Iminoaspartate + Hydrogen peroxide (R00481, EC 1.4.3.16). Catalysed by L-aspartate oxidase: 111487414, 111489522.
2) Iminoaspartate <=> Quinolinate. Quinolinate + 2 H2O + Orthophosphate <=> Iminoaspartate + Glycerone phosphate (R04292, EC 2.5.1.72). Catalysed by quinolinate synthase: 111490076, 111495423.
3) Quinolinate <=> Nicotinate D-ribonucleotide. Nicotinate D-ribonucleotide + Diphosphate + CO2 <=> Quinolinate + 5-Phospho-alpha-D-ribose 1-diphosphate (R03348, EC 2.4.2.19). Catalysed by nicotinate-nucleotide pyrophosphorylase (carboxylating): 111477549.
4) Nicotinate D-ribonucleotide <=> Deamino-NAD+. ATP + Nicotinate D-ribonucleotide <=> Diphosphate + Deamino-NAD+ (R03005, EC 2.7.7.1, 2.7.7.18). Catalysed by nicotinamide mononucleotide adenylyltransferase: 111465089.
5) Deamino-NAD+ <=> NAD+. ATP + Deamino-NAD+ + L-Glutamine + H2O <=> AMP + Diphosphate + NAD+ + L-Glutamate (R00257, EC 6.3.5.1). Catalysed by NAD+ synthase (glutamine-hydrolysing): 111469019, 111490859.

Coenzyme A biosynthesis, pantothenate => CoA (module M00120, complete in this genome):
1) Pantothenate <=> D-4'-Phosphopantothenate. ATP + Pantothenate <=> ADP + D-4'-Phosphopantothenate (R03018, EC 2.7.1.33). Catalysed by type II pantothenate kinase: 111466465.
2) D-4'-Phosphopantothenate <=> (R)-4'-Phosphopantothenoyl-L-cysteine. ATP + D-4'-Phosphopantothenate + L-Cysteine <=> AMP + Diphosphate + (R)-4'-Phosphopantothenoyl-L-cysteine (R04230, EC 6.3.2.51). Catalysed by phosphopantothenate---cysteine ligase (ATP): 111496541.
3) (R)-4'-Phosphopantothenoyl-L-cysteine <=> Pantetheine 4'-phosphate. (R)-4'-Phosphopantothenoyl-L-cysteine <=> Pantetheine 4'-phosphate + CO2 (R03269, EC 4.1.1.36). Catalysed by phosphopantothenoylcysteine decarboxylase: 111465476, 111485088, 111489987, 111495645.
4) Pantetheine 4'-phosphate <=> Dephospho-CoA. ATP + Pantetheine 4'-phosphate <=> Diphosphate + Dephospho-CoA (R03035, EC 2.7.7.3). Catalysed by pantetheine-phosphate adenylyltransferase: 111472344.
5) Dephospho-CoA <=> CoA. ATP + Dephospho-CoA <=> ADP + CoA (R00130, EC 2.7.1.24). Catalysed by dephospho-CoA kinase: 111492610.

Biotin biosynthesis, pimeloyl-ACP/CoA => biotin (module M00123, complete in this genome):
1) Pimeloyl-[acyl-carrier protein] <=> 8-Amino-7-oxononanoate. Pimeloyl-[acyl-carrier protein] + L-Alanine <=> 8-Amino-7-oxononanoate + Acyl-carrier protein + CO2 (R10124, EC 2.3.1.47). Catalysed by 8-amino-7-oxononanoate synthase: 111468883.
2) New starting compound: Pimeloyl-CoA <=> 8-Amino-7-oxononanoate. Pimeloyl-CoA + L-Alanine <=> 8-Amino-7-oxononanoate + CoA + CO2 (R03210, EC 2.3.1.47). Catalysed by 8-amino-7-oxononanoate synthase: 111468883.
3) 8-Amino-7-oxononanoate <=> 7,8-Diaminononanoate. S-Adenosyl-L-methionine + 8-Amino-7-oxononanoate <=> S-Adenosyl-4-methylthio-2-oxobutanoate + 7,8-Diaminononanoate (R03231, EC 2.6.1.62). Catalysed by bifunctional dethiobiotin synthetase / spermidine---8-amino-7-oxononanoate transaminase: 111495968.
4) 7,8-Diaminononanoate <=> Dethiobiotin. ATP + 7,8-Diaminononanoate + CO2 <=> ADP + Orthophosphate + Dethiobiotin (R03182, EC 6.3.3.3). Catalysed by bifunctional dethiobiotin synthetase / spermidine---8-amino-7-oxononanoate transaminase: 111495968.
5) Dethiobiotin <=> Biotin. Dethiobiotin + Sulfur donor + 2 S-Adenosyl-L-methionine + 2 e- + 2 H+ <=> Biotin + 2 L-Methionine + 2 5'-Deoxyadenosine (R01078, EC 2.8.1.6). Catalysed by biotin synthase: 111488652.

N-glycan precursor trimming (module M00073, complete in this genome):
1) (Glc)3 (GlcNAc)2 (Man)9 (Asn)1 <=> (Glc)2 (GlcNAc)2 (Man)9 (Asn)1. H2O + G00009 <=> beta-D-Glucose + G00171 (R05979, EC 3.2.1.106). Catalysed by mannosyl-oligosaccharide glucosidase: 111492274.
2) (Glc)2 (GlcNAc)2 (Man)9 (Asn)1 <=> (Glc)1 (GlcNAc)2 (Man)9 (Asn)1. H2O + G00171 <=> D-Glucose + G00010 (R05980, EC 3.2.1.207). Catalysed by mannosyl-oligosaccharide alpha-1,3-glucosidase: 111469732, 111471688.
3) (Glc)1 (GlcNAc)2 (Man)9 (Asn)1 <=> (GlcNAc)2 (Man)9 (Asn)1. H2O + G00010 <=> D-Glucose + G00011 (R05981, EC 3.2.1.207). Catalysed by mannosyl-oligosaccharide alpha-1,3-glucosidase: 111469732, 111471688.
4) (GlcNAc)2 (Man)9 (Asn)1 <=> (GlcNAc)2 (Man)8 (Asn)1. H2O + G00011 <=> D-Mannose + G10694 (R06722, EC 3.2.1.209). Catalysed by endoplasmic reticulum Man9GlcNAc2 1,2-alpha-mannosidase: 111478371, 111496964.
5) (GlcNAc)2 (Man)8 (Asn)1 <=> (GlcNAc)2 (Man)5 (Asn)1. G10694 + 3 H2O <=> G00012 + 3 D-Mannose (R12479, EC 3.2.1.113). Catalysed by mannosyl-oligosaccharide alpha-1,2-mannosidase: 111488607, 111494469.

Glycogen biosynthesis, glucose-1P => glycogen/starch (module M00854, complete in this genome):
1) D-Glucose 1-phosphate <=> UDP-glucose. UTP + D-Glucose 1-phosphate <=> Diphosphate + UDP-glucose (R00289, EC 2.7.7.64, 2.7.7.9). Catalysed by UTP--glucose-1-phosphate uridylyltransferase: 111482177, 111492766, 111496163; UDP-sugar pyrophosphorylase: 111487149; UTP---glucose-1-phosphate uridylyltransferase: 111489253.
2) UDP-glucose <=> Amylose. UDP-glucose + Amylose <=> UDP + Amylose (R00292, EC 2.4.1.242). Catalysed by granule-bound starch synthase: 111469034, 111491113.
3) From the substrate of step 1: D-Glucose 1-phosphate <=> ADP-glucose. ATP + D-Glucose 1-phosphate <=> Diphosphate + ADP-glucose (R00948, EC 2.7.7.27). Catalysed by glucose-1-phosphate adenylyltransferase: 111468168, 111474940, 111479189, 111480873, 111484220, 111486451, 111499163, 111499553.
